Cardiolipin Biosynthesis CL(12:0/i-12:0/22:0/i-24:0) (SMP0267211)

Organism: Mus musculus
Category: Metabolite Pathway / Metabolic

Description
Cardiolipin (CL) is an important component of the inner mitochondrial membrane where it constitutes about 20% of the total lipid composition. It is essential for the optimal function of numerous enzymes that are involved in mitochondrial energy metabolism (Wikipedia). Cardiolipin biosynthesis occurs mainly in the mitochondria, but there also exists an alternative synthesis route for CDP-diacylglycerol that takes place in the endoplasmic reticulum. This second route may supplement this pathway. All membrane-localized enzymes are coloured dark green in the image. First, dihydroxyacetone phosphate (or glycerone phosphate) from glycolysis is used by the cytosolic enzyme glycerol-3-phosphate dehydrogenase [NAD(+)] to synthesize sn-glycerol 3-phosphate. Second, the mitochondrial outer membrane enzyme glycerol-3-phosphate acyltransferase esterifies an acyl-group to the sn-1 position of sn-glycerol 3-phosphate to form 1-acyl-sn-glycerol 3-phosphate (lysophosphatidic acid or LPA). Third, the enzyme 1-acyl-sn-glycerol-3-phosphate acyltransferase converts LPA into phosphatidic acid (PA or 1,2-diacyl-sn-glycerol 3-phosphate) by esterifying an acyl-group to the sn-2 position of the glycerol backbone. PA is then transferred to the inner mitochondrial membrane to continue cardiolipin synthesis. Fourth, magnesium-dependent phosphatidate cytidylyltransferase catalyzes the conversion of PA into CDP-diacylglycerol. Fifth, CDP-diacylglycerol--glycerol-3-phosphate 3-phosphatidyltransferase synthesizes phosphatidylglycerophosphate (PGP). Sixth, phosphatidylglycerophosphatase and protein-tyrosine phosphatase dephosphorylates PGP to form phosphatidylglycerol (PG). Last, cardiolipin synthase catalyzes the synthesis of cardiolipin by transferring a phosphatidyl group from a second CDP-diacylglycerol to PG. It requires a divalent metal cation cofactor.

References
PMID 3027100, PMID 3755721, PMID 3015943, PMID 1721057, PMID 16682971, PMID 16141072